One subsystem of AA4 (Toepfer-Lab/C7-maize-syncom), a genome-scale metabolic model of an organism or community that the file does not name: 22 reactions and 2 genes.
The model file names no subsystems; reactions are grouped by the subsystem or pathway that their identifiers have in BiGG, VMH, KEGG or MetaCyc, so a group may be only a fragment of its pathway.

- (S)-2-Acetolactate + Thiamine diphosphate <=> Pyruvate + Hydroxy ethyl Thiamin diphosphate in the cytosol. Acetolactate synthase (EC 2.2.1.6), encoded by WP_020885041.1.
- Gly asn L + H2O <=> L-Asparagine + Glycine in the cytosol. Aminopeptidase, encoded by WP_126488087.1.
- Gly asp L + H2O <=> L-Aspartate + Glycine in the cytosol. Aminopeptidase, encoded by WP_126488087.1.
- Ala L asp L + H2O <=> L-Alanine + L-Aspartate in the cytosol. Aminopeptidase, encoded by WP_126488087.1.
- Ala-Gln + H2O <=> L-Alanine + L-Glutamine in the cytosol. Aminopeptidase, encoded by WP_126488087.1.
- H+ + H2O + Met L ala L C8H16N2O3S <=> L-Alanine + L-Methionine in the cytosol. Aminopeptidase, encoded by WP_126488087.1.
- Ala-L-Thr-L + H2O <=> L-Alanine + L-Threonine in the cytosol. Aminopeptidase, encoded by WP_126488087.1.
- L-alanylglycine + H2O <=> L-Alanine + Glycine in the cytosol. Aminopeptidase, encoded by WP_126488087.1.
- Ala L glu L + H2O <=> L-Alanine + L-Glutamate in the cytosol. Aminopeptidase, encoded by WP_126488087.1.
- Ala-Leu + H2O <=> L-Alanine + L-Leucine in the cytosol. Aminopeptidase, encoded by WP_126488087.1.
- Ala-His + H2O <=> L-Alanine + L-Histidine in the cytosol. Aminopeptidase, encoded by WP_126488087.1.
- H2O + Gly-Leu <=> Glycine + L-Leucine in the cytosol. Gly-Leu aminopeptidase, encoded by WP_126488087.1.
- Gly-Gln + H2O <=> L-Glutamine + Glycine in the cytosol. Aminopeptidase, encoded by WP_126488087.1.
- Gly glu L + H2O <=> L-Glutamate + Glycine in the cytosol. Aminopeptidase, encoded by WP_126488087.1.
- Gly-Met + H2O <=> Glycine + L-Methionine in the cytosol. Aminopeptidase, encoded by WP_126488087.1.
- H2O + Gly-Cys <=> L-Cysteine + Glycine in the cytosol. Gly-Cys aminopeptidase, encoded by WP_126488087.1.
- H2O + Gly-Phe <=> Glycine + L-Phenylalanine in the cytosol. Gly-Phe aminopeptidase, encoded by WP_126488087.1.
- H2O + Gly-Tyr <=> Glycine + L-Tyrosine in the cytosol. Gly-Try aminopeptidase, encoded by WP_126488087.1.
- H2O + Gly pro L C7H12N2O3 => Glycine + H+ + L-Proline in the cytosol. Aminopeptidase, encoded by WP_126488087.1.
- H2O + Lysine-glutamine-glycine tripeptide => L-Glutamate + Glycine + L-Lysine in the cytosol. Aminopeptidase, encoded by WP_126488087.1.
- Glycine-glycine-glutamine tripeptide + H2O => L-Glutamine + 2 Glycine in the cytosol. Aminopeptidase, encoded by WP_126488087.1.
- H2O + Serine-glutamine-glycine tripeptide => L-Glutamate + Glycine + L-Serine in the cytosol. Aminopeptidase, encoded by WP_126488087.1.

Subsystem: Amino Acid Metabolism